Glyoxylate and dicarboxylate metabolism in Staphylococcus aureus subsp aureus ATCC 51811
Subsystem of AGORA2 Staphylococcus aureus subsp aureus ATCC 51811, a genome-scale metabolic model of Staphylococcus aureus subsp aureus ATCC 51811, version 2.01. It holds 7 reactions and 9 genes.

reaction | equation | compartment | EC | gene rule | PMID
Formate Dehydrogenase | Formate + Nicotinamide adenine dinucleotide -> Carbon dioxide + Nicotinamide adenine dinucleotide - reduced | cytosol | 1.2.1.2 | HMPREF0782_RS14520 or HMPREF0782_RS11905 or HMPREF0782_RS14675 | -
Glycoaldehyde:CO2 ligase | Carbon dioxide + glycolaldehyde -> proton + 3-hydroxypyruvate | cytosol | 4.1.1.40 | - | -
glu-L[c]:ferredoxin oxidoreductase (transaminating) | Oxidized ferredoxin + 2 L-glutamate <-> 2-Oxoglutarate + Reduced ferredoxin + L-glutamine | cytosol | 1.4.7.1 | 762962.3.2047_5.peg | -
Glyoxylate Oxidase | glyoxylate + Water + Nicotinamide adenine dinucleotide -> 2 proton + Nicotinamide adenine dinucleotide - reduced + oxalate(2-) | cytosol | - | HMPREF0782_RS16040 or HMPREF0782_RS15425 | -
Glycolate dehydrogenase (NAD) | glyoxylate + proton + Nicotinamide adenine dinucleotide - reduced -> glycolate + Nicotinamide adenine dinucleotide | cytosol | 1.1.1.26 | (HMPREF0782_RS08925 or HMPREF0782_RS14550) and (HMPREF0782_RS08925 or HMPREF0782_RS14550) | -
Glycolate Dehydrogenase (NADP) | glyoxylate + proton + Nicotinamide adenine dinucleotide phosphate - reduced -> glycolate + Nicotinamide adenine dinucleotide phosphate | cytosol | 1.1.1.79 | (HMPREF0782_RS14550 or HMPREF0782_RS08925) and (HMPREF0782_RS08925 or HMPREF0782_RS14550) | -
Phosphoglycolate Phosphatase | 2-phosphonatoglycolate(3-) + Water -> glycolate + hydrogenphosphate | cytosol | 3.1.3.18 | HMPREF0782_RS14465 | -

Genes: HMPREF0782_RS14520, HMPREF0782_RS11905, HMPREF0782_RS14675, 762962.3.2047_5.peg, HMPREF0782_RS16040, HMPREF0782_RS15425, HMPREF0782_RS08925, HMPREF0782_RS14550, HMPREF0782_RS14465